One subsystem of iBT721 (Lactobacillus_reuteri_MM41A_GEM), a genome-scale metabolic model of Lactiplantibacillus plantarum WCFS1: 9 reactions and 5 genes.
The model file names no subsystems; reactions are grouped by the subsystem or pathway that their identifiers have in BiGG, VMH, KEGG or MetaCyc, so a group may be only a fragment of its pathway.

- 4-Methyl-2-oxopentanoate + proton + Nicotinamide adenine dinucleotide - reduced <=> L 2 hydroxyisocaproate + Nicotinamide adenine dinucleotide in the cytosol. L 2 hydroxyisocaproate dehydrogenase, encoded by lp_1245 or lp_2349 or lp_0350.
- 2_Methylbutanal + H2O + Nicotinamide adenine dinucleotide <=> 2 methyl butanoic acid + 2 proton + Nicotinamide adenine dinucleotide - reduced in the cytosol. 2 methylbutanal dehydrogenase acid forming, no gene assigned.
- 2 methyl butanoic acid [cytosol] + proton [cytosol] <=> 2 methyl butanoic acid [extracellular space] + proton [extracellular space]. 2 methylbutanoic acid transport H symport, no gene assigned.
- proton [cytosol] + 2 methylpropanoic acid [cytosol] <=> proton [extracellular space] + 2 methylpropanoic acid [extracellular space]. 2 methylpropanoic acid transport H symport, no gene assigned.
- 2-Oxoglutarate + N6 Acetyl LL 2 6 diaminoheptanedioate + proton <=> N Acetyl L 2 amino 6 oxopimelate + L-Glutamate in the cytosol. acetyldiaminopimelate transaminase, no gene assigned.
- 4 Hydroxy L glutamate + 2-Oxoglutarate <=> D 4 Hydroxy 2 oxoglutarate + L-Glutamate in the cytosol. aspartate transaminase, encoded by lp_1739.
- 2-Oxoglutarate + L-Cysteine + proton <=> L-Glutamate + Mercaptopyruvate in the cytosol. aspartate transaminase, encoded by lp_1739.
- N2-Acetyl-L-ornithine + L-Glutamate <=> N-Acetyl-L-glutamate + L_Ornithine in the cytosol. ornithine transacetylase (EC 2.3.1.35), encoded by lp_0529.
- O2 + Phenylpyruvate => Benzaldehyde + proton + oxalate(2-) in the cytosol. phenylpyruvate oxidation chemical, no gene assigned.

Genes: lp_1245, lp_2349, lp_0350, lp_1739, lp_0529

Subsystem: Amino Acid Metabolism